One subsystem of tarmodssss (hongzhonglu/AlphaGEM), a genome-scale metabolic model of Saccharomyces cerevisiae S288C: 6 reactions and 1 gene.

1. leukotriene A4 hydrolase, EC 3.3.2.6
   H2O + leukotriene A4 <=> (5S,6S)-di-HETE  (cytosol)
   Genes: O94544
   Evidence: PMID 11601994

2. leukotriene A4 hydrolase, EC 3.3.2.6
   H2O + leukotriene A4 <=> (5S,6S)-di-HETE  (nucleus)
   Genes: O94544
   Evidence: PMID 11601994

3. leukotriene A4 hydrolase, EC 3.3.2.6
   H2O + leukotriene A4 <=> Delta(6)-trans,Delta(8)-cis-leukotriene B4  (cytosol)
   Genes: O94544
   Evidence: PMID 11601994

4. leukotriene A4 hydrolase, EC 3.3.2.6
   H2O + leukotriene A4 <=> Delta(6)-trans,Delta(8)-cis-leukotriene B4  (nucleus)
   Genes: O94544
   Evidence: PMID 11601994

5. leukotriene A4 hydrolase, EC 3.3.2.6
   H2O + leukotriene A4 <=> leukotriene B4  (cytosol)
   Genes: O94544
   Evidence: PMID 11601994

6. leukotriene A4 hydrolase, EC 3.3.2.6
   H2O + leukotriene A4 <=> leukotriene B4  (nucleus)
   Genes: O94544
   Evidence: PMID 11601994

Subsystem: Arachidonic acid metabolism